Glyoxylate and dicarboxylate metabolism in an organism or community that the file does not name
Subsystem of 1350 (emmaatlls/git_repository_emma), a genome-scale metabolic model of an organism or community that the file does not name. It holds 4 reactions and 7 genes.
The model file names no subsystems; reactions are grouped by the subsystem or pathway that their identifiers have in BiGG, VMH, KEGG or MetaCyc, so a group may be only a fragment of its pathway.

1. 2-dehydro-3-deoxy-phosphogluconate aldolase (DDPGA), EC 4.1.3.16, 4.1.3.42
   4 Hydroxy 2 oxoglutarate ⇌ Glyoxylate + Pyruvate  (cytosol)
   Genes: PHODBB_01585 or PHODBB_02146
   Rhea 18169, 18170; KEGG R00470; MetaNetX MNXR97219

2. Glyoxylate oxidase (GLXO1)
   Glyoxylate + H2O + Nicotinamide adenine dinucleotide → 2 H+ + Nicotinamide adenine dinucleotide - reduced + Oxalate  (cytosol)
   Genes: PHODBB_01245 or PHODBB_01320
   MetaNetX MNXR100304

3. Glycolate oxidase (GLYCTO1), EC 1.1.3.15
   Glycolate + O2 → Glyoxylate + Hydrogen peroxide  (cytosol)
   Genes: PHODBB_01258
   Rhea 25311, 25312; KEGG R00475; MetaNetX MNXR100338

4. (3R)-3-Hydroxybutanoyl-CoA hydro-lyase (HBCHLR), EC 4.2.1.55
   (R)-3-Hydroxybutyryl-CoA ⇌ Crotonoyl-CoA + H2O  (cytosol)
   Genes: PHODBB_01213 or PHODBB_02998
   MetaNetX MNXR94890